One subsystem of model (BioSystemsUM/merlinv4_paper), a genome-scale metabolic model of an organism or community that the file does not name: 6 reactions and 3 genes.
The model file names no subsystems; reactions are grouped by the subsystem or pathway that their identifiers have in BiGG, VMH, KEGG or MetaCyc, so a group may be only a fragment of its pathway.

reaction | equation | compartment | EC | gene rule | PMID
H2OH2O+ADPglucoseC16H23N5O15P2=>Starchn=300repeatunits(80repeatunitsamylose,220repeatunitsamylopectin,correspondstomaizestarch)+ADPC10H12N5O10P2+H+ | H2O H2O_H2O + 300 ADPglucose C16H23N5O15P2_null => Starch n=300 repeat units (80 repeat units amylose, 220 repeat units amylopectin, corresponds to maize starch)_null + 300 ADP C10H12N5O10P2_C10H12N5O10P2 + 300 H+_H | 9 | - | CRv4_Au5_s6_g13196_t1 | -
Phosphate+Starchn=300repeatunits(80repeatunitsamylose,220repeatunitsamylopectin,correspondstomaizestarch)+H2OH2O=>D-Glucose1-phosphate+Alpha-D-glucose | 225 Phosphate_HPO4 + Starch n=300 repeat units (80 repeat units amylose, 220 repeat units amylopectin, corresponds to maize starch)_null + 74 H2O H2O_H2O => 225 D-Glucose 1-phosphate_C6H11O9P + 75 Alpha-D-glucose_C6H12O6 | 9 | - | CRv4_Au5_s3_g11038_t1 | -
D-Glucose1-phosphate+ATPC10H12N5O13P3=>ADPglucoseC16H23N5O15P2+Diphosphate | D-Glucose 1-phosphate_C6H11O9P + ATP C10H12N5O13P3_C10H12N5O13P3 => ADPglucose C16H23N5O15P2_null + Diphosphate_P2HO7 | 9 | 2.7.7.27 | CRv4_Au5_s13_g4425_t1 | -
Phosphate+Starchn=300repeatunits(80repeatunitsamylose,220repeatunitsamylopectin,correspondstomaizestarch)+H2OH2O=>D-Glucose1-phosphate+D-Glucose | 225 Phosphate_HPO4 + Starch n=300 repeat units (80 repeat units amylose, 220 repeat units amylopectin, corresponds to maize starch)_null + 74 H2O H2O_H2O => 225 D-Glucose 1-phosphate_C6H11O9P + 75 D-Glucose_C6H12O6 | 9 | - | CRv4_Au5_s3_g11038_t1 | -
Phosphate+Starchn=300repeatunits(80repeatunitsamylose,220repeatunitsamylopectin,correspondstomaizestarch)+H2OH2O=>D-Glucose1-phosphate+D-Glucose | 250 Phosphate_HPO4 + Starch n=300 repeat units (80 repeat units amylose, 220 repeat units amylopectin, corresponds to maize starch)_null + 49 H2O H2O_H2O => 250 D-Glucose 1-phosphate_C6H11O9P + 50 D-Glucose_C6H12O6 | 9 | - | CRv4_Au5_s3_g11038_t1 | -
Phosphate+Starchn=300repeatunits(80repeatunitsamylose,220repeatunitsamylopectin,correspondstomaizestarch)+H2OH2O=>D-Glucose1-phosphate+Alpha-D-glucose | 250 Phosphate_HPO4 + Starch n=300 repeat units (80 repeat units amylose, 220 repeat units amylopectin, corresponds to maize starch)_null + 49 H2O H2O_H2O => 250 D-Glucose 1-phosphate_C6H11O9P + 50 Alpha-D-glucose_C6H12O6 | 9 | - | CRv4_Au5_s3_g11038_t1 | -

Subsystem: Starch metabolism